Phenylalanine, tyrosine and tryptophan biosynthesis in Mycoplasmoides pneumoniae FH
Subsystem of 722438.5 (emmamglass/PATHGENN), a genome-scale metabolic model of Mycoplasmoides pneumoniae FH. It holds 4 reactions and 2 genes.
The model file names no subsystems; reactions are grouped by the subsystem or pathway that their identifiers have in BiGG, VMH, KEGG or MetaCyc, so a group may be only a fragment of its pathway.
Identifiers like daa:AKL17_1428 are KEGG genes, often of other species, which seem to stand in for this genome's matching genes.

1. ANPRT, EC 2.4.2.18
   Anthranilate + PRPP => PPi + N-5-phosphoribosyl-anthranilate + H+  (cytosol)
   Genes: daa:AKL17_1428

2. L-arogenate:2-oxoglutarate aminotransferase, EC 2.6.1.57, 2.6.1.78
   Oxaloacetate + Pretyrosine <=> L-Aspartate + Prephenate  (cytosol)
   Genes: mdv:C5Q96_00430

3. Prephenate Hydro-Lyase (Decarboxylating; Phenylpyruvate-Forming), EC 4.2.1.51, 4.2.1.91
   Prephenate + H+ => H2O + CO2 + Phenylpyruvate  (cytosol)

4. Chorismate pyruvatemutase, EC 5.4.99.5
   Chorismate => Prephenate  (cytosol)

Genes: daa:AKL17_1428, mdv:C5Q96_00430